# Sulfur cycle - Tissierella sp. Yu-01
KEGG pathway tis01320
Organism: Tissierella sp. Yu-01 (Prokaryotes > Bacteria > other Bacillota > Tissierella)
The steps and any description are KEGG's general ones. This genome's genes are matched to them by orthology.
Class: Pathway map

Reactions:
* Hydrogen sulfide => L-Cysteine. O-Acetyl-L-serine + Hydrogen sulfide <=> L-Cysteine + Acetate (R00897, EC 2.5.1.47). Catalysed by cysteine synthase: cysK (P3962_05110).

Modules complete in this genome:
* Cysteine biosynthesis, serine => cysteine (M00021)
